Transport, Inner Membrane in an organism or community that the file does not name (part 1 of 2)
Subsystem of SRR9274899.asm1 (Gibbons-Lab/2021_microbiome_course_data), a genome-scale metabolic model of an organism or community that the file does not name. It holds 199 reactions and 70 genes.
The model file names no subsystems; reactions are grouped by the subsystem or pathway that their identifiers have in BiGG, VMH, KEGG or MetaCyc, so a group may be only a fragment of its pathway.

1. 1,2 diacylglycerol transport via flipping (periplasm to cytoplasm, n-C12:0) (12DGR120tipp)
   1,2-Diacyl-sn-glycerol (didodecanoyl, n-C12:0) [periplasm] => 1,2-Diacyl-sn-glycerol (didodecanoyl, n-C12:0) [cytosol]

2. 1,2 diacylglycerol transport via flipping (periplasm to cytoplasm, n-C14:0) (12DGR140tipp)
   1,2-Diacyl-sn-glycerol (ditetradecanoyl, n-C14:0) [periplasm] => 1,2-Diacyl-sn-glycerol (ditetradecanoyl, n-C14:0) [cytosol]

3. 1,2 diacylglycerol transport via flipping (periplasm to cytoplasm, n-C14:1) (12DGR141tipp)
   1,2-Diacyl-sn-glycerol (ditetradec-7-enoyl, n-C14:1) [periplasm] => 1,2-Diacyl-sn-glycerol (ditetradec-7-enoyl, n-C14:1) [cytosol]

4. 1,2 diacylglycerol transport via flipping (periplasm to cytoplasm, n-C16:0) (12DGR160tipp)
   1,2-Diacyl-sn-glycerol (dihexadecanoyl, n-C16:0) [periplasm] => 1,2-Diacyl-sn-glycerol (dihexadecanoyl, n-C16:0) [cytosol]

5. 1,2 diacylglycerol transport via flipping (periplasm to cytoplasm, n-C16:1) (12DGR161tipp)
   1,2-Diacyl-sn-glycerol (dihexadec-9-enoyl, n-C16:1) [periplasm] => 1,2-Diacyl-sn-glycerol (dihexadec-9-enoyl, n-C16:1) [cytosol]

6. 1,2 diacylglycerol transport via flipping (periplasm to cytoplasm, n-C18:0) (12DGR180tipp)
   1,2-Diacyl-sn-glycerol (dioctadecanoyl, n-C18:0) [periplasm] => 1,2-Diacyl-sn-glycerol (dioctadecanoyl, n-C18:0) [cytosol]

7. 1,2 diacylglycerol transport via flipping (periplasm to cytoplasm, n-C18:1) (12DGR181tipp)
   1,2-Diacyl-sn-glycerol (dioctadec-11-enoyl, n-C18:1) [periplasm] => 1,2-Diacyl-sn-glycerol (dioctadec-11-enoyl, n-C18:1) [cytosol]

8. (R)-Propane-1,2-diol facilitated transport (periplasm) (12PPDRtpp)
   (R)-Propane-1,2-diol [periplasm] <=> (R)-Propane-1,2-diol [cytosol]
   Genes: k141_53_36

9. (S)-Propane-1,2-diol facilitated transport (periplasm) (12PPDStpp)
   (S)-Propane-1,2-diol [periplasm] <=> (S)-Propane-1,2-diol [cytosol]
   Genes: k141_53_36

10. 2 5 diketo D gluconate transport via proton symport  reversible  periplasm (25DKGLCNt2rpp)
   2,5-diketo-D-gluconate [periplasm] + H+ [periplasm] => 2,5-diketo-D-gluconate [cytosol] + H+ [cytosol]

11. 2-Acyl-sn-glycero-3-phosphoethanolamine (n-C12:0) transporter via facilitated diffusion (periplasm) (2AGPE120tipp)
   2-Acyl-sn-glycero-3-phosphoethanolamine (n-C12:0) [periplasm] => 2-Acyl-sn-glycero-3-phosphoethanolamine (n-C12:0) [cytosol]

12. 2-Acyl-sn-glycero-3-phosphoethanolamine (n-C14:0) transporter via facilitated diffusion (periplasm) (2AGPE140tipp)
   2-Acyl-sn-glycero-3-phosphoethanolamine (n-C14:0) [periplasm] => 2-Acyl-sn-glycero-3-phosphoethanolamine (n-C14:0) [cytosol]

13. 2-Acyl-sn-glycero-3-phosphoethanolamine (n-C14:1) transporter via facilitated diffusion (periplasm) (2AGPE141tipp)
   2-Acyl-sn-glycero-3-phosphoethanolamine (n-C14:1) [periplasm] => 2-Acyl-sn-glycero-3-phosphoethanolamine (n-C14:1) [cytosol]

14. 2-Acyl-sn-glycero-3-phosphoethanolamine (n-C16:0) transporter via facilitated diffusion (periplasm) (2AGPE160tipp)
   2-Acyl-sn-glycero-3-phosphoethanolamine (n-C16:0) [periplasm] => 2-Acyl-sn-glycero-3-phosphoethanolamine (n-C16:0) [cytosol]

15. 2-Acyl-sn-glycero-3-phosphoethanolamine (n-C16:1) transporter via facilitated diffusion (periplasm) (2AGPE161tipp)
   2-Acyl-sn-glycero-3-phosphoethanolamine (n-C16:1) [periplasm] => 2-Acyl-sn-glycero-3-phosphoethanolamine (n-C16:1) [cytosol]

16. 2-Acyl-sn-glycero-3-phosphoethanolamine (n-C18:0) transporter via facilitated diffusion (periplasm) (2AGPE180tipp)
   2-Acyl-sn-glycero-3-phosphoethanolamine (n-C18:0) [periplasm] => 2-Acyl-sn-glycero-3-phosphoethanolamine (n-C18:0) [cytosol]

17. 2-Acyl-sn-glycero-3-phosphoethanolamine (n-C18:1) transporter via facilitated diffusion (periplasm) (2AGPE181tipp)
   2-Acyl-sn-glycero-3-phosphoethanolamine (n-C18:1) [periplasm] => 2-Acyl-sn-glycero-3-phosphoethanolamine (n-C18:1) [cytosol]

18. 2-Acyl-sn-glycero-3-phosphoglycerol (n-C12:0) transporter via facilitated diffusion (periplasm) (2AGPG120tipp)
   2-Acyl-sn-glycero-3-phosphoglycerol (n-C12:0) [periplasm] => 2-Acyl-sn-glycero-3-phosphoglycerol (n-C12:0) [cytosol]

19. 2-Acyl-sn-glycero-3-phosphoglycerol (n-C14:1) transporter via facilitated diffusion (periplasm) (2AGPG141tipp)
   2-Acyl-sn-glycero-3-phosphoglycerol (n-C14:1) [periplasm] => 2-Acyl-sn-glycero-3-phosphoglycerol (n-C14:1) [cytosol]

20. 2-Acyl-sn-glycero-3-phosphoglycerol (n-C16:1) transporter via facilitated diffusion (periplasm) (2AGPG161tipp)
   2-Acyl-sn-glycero-3-phosphoglycerol (n-C16:1) [periplasm] => 2-Acyl-sn-glycero-3-phosphoglycerol (n-C16:1) [cytosol]

21. 2-Acyl-sn-glycero-3-phosphoglycerol (n-C18:1) transporter via facilitated diffusion (periplasm) (2AGPG181tipp)
   2-Acyl-sn-glycero-3-phosphoglycerol (n-C18:1) [periplasm] => 2-Acyl-sn-glycero-3-phosphoglycerol (n-C18:1) [cytosol]

22. 2 ketogluconate transporter (2DHGLCNkt_tpp)
   2-Dehydro-D-gluconate [periplasm] + H+ [periplasm] => 2-Dehydro-D-gluconate [cytosol] + H+ [cytosol]

23. 4 Oxopentanoate transport via Na symport (4OXPTNtpp)
   4 Oxopentanoate [periplasm] + Sodium [periplasm] => 4 Oxopentanoate [cytosol] + Sodium [cytosol]

24. Acetaldehyde reversible transport (periplasm) (ACALDtpp)
   Acetaldehyde [periplasm] <=> Acetaldehyde [cytosol]
   Genes: none (spontaneous)

25. N-Acetyl-D-glucosamine transport via PEP:Pyr PTS  (periplasm) (ACGAptspp)
   N-Acetyl-D-glucosamine [periplasm] + Phosphoenolpyruvate [cytosol] => N-Acetyl-D-glucosamine 6-phosphate [cytosol] + Pyruvate [cytosol]
   Genes: k141_65_69

26. Adenosine transport in via proton symport (periplasm) (ADNt2pp)
   Adenosine [periplasm] + H+ [periplasm] => Adenosine [cytosol] + H+ [cytosol]
   Genes: k141_96_185

27. L-alanine transport via ABC system (periplasm) (ALAabcpp)
   L-Alanine [periplasm] + ATP [cytosol] + H2O [cytosol] => ADP [cytosol] + L-Alanine [cytosol] + H+ [cytosol] + Phosphate [cytosol]
   Genes: k141_91_152 or (k141_72_129 and k141_91_152) or (k141_91_152 and k141_96_181)

28. L-alanine transport in via proton symport (periplasm) (ALAt2pp)
   L-Alanine [periplasm] + H+ [periplasm] => L-Alanine [cytosol] + H+ [cytosol]
   Genes: k141_40_27

29. L-alanine transport in via sodium symport (periplasm) (ALAt4pp)
   L-Alanine [periplasm] + Sodium [periplasm] => L-Alanine [cytosol] + Sodium [cytosol]
   Genes: k141_52_77

30. Ampicilin transport  periplasm (APCtpp)
   Ampicillin [periplasm] => Ampicillin [cytosol]

31. L-arabinose transport via proton symport (periplasm) (ARBt2rpp)
   L-Arabinose [periplasm] + H+ [periplasm] => L-Arabinose [cytosol] + H+ [cytosol]
   Genes: k141_40_44

32. Arginine/agmatine antiport (periplasm) (ARGAGMt7pp)
   Agmatine [cytosol] + L-Arginine [periplasm] <=> Agmatine [periplasm] + L-Arginine [cytosol]

33. L-arginine transport via ABC system (periplasm) (ARGabcpp), EC 3.6.3.21
   L-Arginine [periplasm] + ATP [cytosol] + H2O [cytosol] => ADP [cytosol] + L-Arginine [cytosol] + H+ [cytosol] + Phosphate [cytosol]
   Genes: k141_32_68 or k141_72_47 or k141_99_39

34. L-aspartate transport via ABC system (periplasm) (ASPabcpp), EC 3.6.3.21
   L-Aspartate [periplasm] + ATP [cytosol] + H2O [cytosol] => ADP [cytosol] + L-Aspartate [cytosol] + H+ [cytosol] + Phosphate [cytosol]
   Genes: k141_32_134 or k141_32_68 or k141_91_154 or k141_99_149 or k141_99_39

35. L-aspartate uptake via facillitated diffusion (ASPtpp)
   L-Aspartate [periplasm] <=> L-Aspartate [cytosol]
   Genes: k141_69_124

36. Succinate:aspartate antiporter (periplasm) (SUCASPtpp)
   L-Aspartate [periplasm] + Succinate [cytosol] <=> L-Aspartate [cytosol] + Succinate [periplasm]
   Genes: k141_10_104 or k141_96_120

37. Succinate transport via diffusion in (periplasm) (SUCCt1pp)
   Succinate [periplasm] <=> Succinate [cytosol]
   Genes: k141_69_124

38. Succinate:fumarate antiporter (periplasm) (SUCFUMtpp)
   Fumarate [periplasm] + Succinate [cytosol] <=> Fumarate [cytosol] + Succinate [periplasm]
   Genes: k141_10_104 or k141_96_120

39. Fumarate transport via diffusion in (periplasm) (FUMt1pp)
   Fumarate [periplasm] <=> Fumarate [cytosol]
   Genes: k141_69_124

40. Succintate transport via proton symport (3 H) (periplasm) (SUCCt2_3pp)
   3 H+ [periplasm] + Succinate [periplasm] => 3 H+ [cytosol] + Succinate [cytosol]
   Genes: k141_10_104

41. Succinate:malate antiporter (periplasm) (SUCMALtpp)
   L-Malate [periplasm] + Succinate [cytosol] <=> L-Malate [cytosol] + Succinate [periplasm]
   Genes: k141_10_104 or k141_96_120

42. Succinate:D-tartrate antiporter (periplasm) (SUCTARTtpp)
   Succinate [cytosol] + D-tartrate [periplasm] <=> Succinate [periplasm] + D-tartrate [cytosol]
   Genes: k141_10_104

43. D Tartrate facilitated transport periplasm (TARTRDtpp)
   D-tartrate [periplasm] <=> D-tartrate [cytosol]
   Genes: k141_96_177

44. L-asparate transport via proton symport (3 H) (periplasm) (ASPt2_3pp)
   L-Aspartate [periplasm] + 3 H+ [periplasm] => L-Aspartate [cytosol] + 3 H+ [cytosol]
   Genes: k141_10_104

45. Calcium transport via ABC system (periplasm) (CA2abcpp), EC 3.6.3.8
   ATP [cytosol] + Calcium [periplasm] + H2O [cytosol] => ADP [cytosol] + Calcium [cytosol] + H+ [cytosol] + Phosphate [cytosol]
   Genes: k141_32_277

46. Chloramphenicol transport via diffusion  periplasm to cytosol (CMt2ppi)
   Chloramphenicol [periplasm] => Chloramphenicol [cytosol]

47. CO2 transporter via diffusion (periplasm) (CO2tpp)
   CO2 [periplasm] <=> CO2 [cytosol]
   Genes: none (spontaneous)

48. Copper transport via ABC system (periplasm) (CUabcpp), EC 3.6.3.4
   ATP [cytosol] + Copper [periplasm] + H2O [cytosol] => ADP [cytosol] + Copper [cytosol] + H+ [cytosol] + Phosphate [cytosol]
   Genes: k141_15_149 or k141_31_56

49. Cytidine transport in via proton symport (periplasm) (CYTDt2pp)
   Cytidine [periplasm] + H+ [periplasm] => Cytidine [cytosol] + H+ [cytosol]
   Genes: k141_96_185

50. Co transport via diffusion (periplasm to cytosol) (Cotpp)
   Carbon monoxide [periplasm] <=> Carbon monoxide [cytosol]
   Genes: none (spontaneous)

51. Deoxyadenosine transport in via proton symport (periplasm) (DADNt2pp)
   Deoxyadenosine [periplasm] + H+ [periplasm] => Deoxyadenosine [cytosol] + H+ [cytosol]
   Genes: k141_96_185

52. D-alanine transport via ABC peptide transporter (DALAabcpp)
   D-Alanine [periplasm] + ATP [cytosol] + H2O [cytosol] => ADP [cytosol] + D-Alanine [cytosol] + H+ [cytosol] + Phosphate [cytosol]
   Genes: k141_52_110

53. D-arabinose transport via proton symport (periplasm) (DARBt2rpp)
   D Arabinose [periplasm] + H+ [periplasm] => D Arabinose [cytosol] + H+ [cytosol]
   Genes: k141_40_44

54. Deoxycytidine transport in via proton symport (periplasm) (DCYTt2pp)
   Deoxycytidine [periplasm] + H+ [periplasm] => Deoxycytidine [cytosol] + H+ [cytosol]
   Genes: k141_96_185

55. Deoxyguanosine transport in via proton symport (periplasm) (DGSNt2pp)
   Deoxyguanosine [periplasm] + H+ [periplasm] => Deoxyguanosine [cytosol] + H+ [cytosol]
   Genes: k141_96_185

56. Deoxyinosine transport in via proton symport (periplasm) (DINSt2pp)
   Deoxyinosine [periplasm] + H+ [periplasm] => Deoxyinosine [cytosol] + H+ [cytosol]
   Genes: k141_96_185

57. Deoxyuridine transport in via proton symport (periplasm) (DURIt2pp)
   Deoxyuridine [periplasm] + H+ [periplasm] => Deoxyuridine [cytosol] + H+ [cytosol]
   Genes: k141_96_185

58. 1-deoxy-d-xyluose transport (DXYLUDtpp)
   1-deoxy-D-xylulose [periplasm] + H+ [periplasm] => 1-deoxy-D-xylulose [cytosol] + H+ [cytosol]

59. Ethanolamine transport in via proton symport (ETHAt2pp)
   Ethanolamine [periplasm] + H+ [periplasm] => Ethanolamine [cytosol] + H+ [cytosol]
   Genes: k141_31_65

60. Ethanol reversible transport via diffusion (periplasm) (ETOHtrpp)
   Ethanol [periplasm] <=> Ethanol [cytosol]
   Genes: none (spontaneous)

61. Fatty-acid--CoA ligase (butanoate transport via vectoral Co-A coupling) (FACOAL40t2pp)
   ATP [cytosol] + Butyrate (n-C4:0) [periplasm] + Coenzyme A [cytosol] + H+ [periplasm] => AMP [cytosol] + Butanoyl-CoA [cytosol] + H+ [cytosol] + Diphosphate [cytosol]
   Genes: k141_15_25

62. Fatty-acid--CoA ligase (isovalerate transport via vectoral Co-A coupling) (FACOAL50It2pp)
   3-Methylbutanoic acid [periplasm] + ATP [cytosol] + Coenzyme A [cytosol] + H+ [periplasm] => AMP [cytosol] + H+ [cytosol] + Isovaleryl-CoA [cytosol] + Diphosphate [cytosol]
   Genes: k141_15_25

63. Fatty-acid--CoA ligase (pentanoate / valerate transport via vectoral Co-A coupling) (FACOAL50t2pp)
   ATP [cytosol] + Coenzyme A [cytosol] + H+ [periplasm] + Pentanoate [periplasm] => AMP [cytosol] + H+ [cytosol] + Diphosphate [cytosol] + Pentanoyl-CoA [cytosol]
   Genes: k141_15_25 or k141_15_38 or k141_32_85

64. Formaldehyde transport via diffusion (periplasm) (FALDtpp)
   Formaldehyde [periplasm] <=> Formaldehyde [cytosol]
   Genes: none (spontaneous)

65. Iron (III) transport via ABC system (GTP) (periplasm) (FE3Gabcpp)
   Iron (Fe3+) [periplasm] + GTP [cytosol] + H2O [cytosol] => Iron (Fe3+) [cytosol] + GDP [cytosol] + H+ [cytosol] + Phosphate [cytosol]
   Genes: k141_99_94

66. Enterochelin transport2 via ABC system periplasm (FEENTER2tpp)
   ATP [cytosol] + Enterochelin [cytosol] + H2O [cytosol] => ADP [cytosol] + Enterochelin [periplasm] + H+ [cytosol] + Phosphate [cytosol]
   Genes: k141_53_109

67. Fructose transport via PEP:Pyr PTS (f6p generating) (periplasm) (FRUpts2pp)
   D-Fructose [periplasm] + Phosphoenolpyruvate [cytosol] => D-Fructose 6-phosphate [cytosol] + Pyruvate [cytosol]
   Genes: k141_65_69

68. D-fructose transport via PEP:Pyr PTS (periplasm) (FRUptspp)
   D-Fructose [periplasm] + Phosphoenolpyruvate [cytosol] => D-Fructose 1-phosphate [cytosol] + Pyruvate [cytosol]
   Genes: k141_65_69

69. L-fucose transport via proton symport (periplasm) (FUCtpp)
   L-Fucose [periplasm] + H+ [periplasm] => L-Fucose [cytosol] + H+ [cytosol]
   Genes: k141_69_102

70. Fumarate transport via proton symport (3 H) (periplasm) (FUMt2_3pp)
   Fumarate [periplasm] + 3 H+ [periplasm] => Fumarate [cytosol] + 3 H+ [cytosol]
   Genes: k141_10_104 or k141_96_120

71. Sn-glycerol-3-phosphoglycerol transport via ABC system (periplasm) (G3PGabcpp)
   ATP [cytosol] + Glycerophosphoglycerol [periplasm] + H2O [cytosol] => ADP [cytosol] + Glycerophosphoglycerol [cytosol] + H+ [cytosol] + Phosphate [cytosol]

72. D-galactose transport via ABC system (periplasm) (GALabcpp), EC 3.6.3.17
   ATP [cytosol] + D-Galactose [periplasm] + H2O [cytosol] => ADP [cytosol] + D-Galactose [cytosol] + H+ [cytosol] + Phosphate [cytosol]
   Genes: k141_53_139 or k141_65_151

73. D-galactose transport in via proton symport (periplasm) (GALt2pp)
   D-Galactose [periplasm] + H+ [periplasm] => D-Galactose [cytosol] + H+ [cytosol]
   Genes: k141_40_44

74. D-glucose transport via ABC system (periplasm) (GLCabcpp), EC 3.6.3.17
   ATP [cytosol] + D-Glucose [periplasm] + H2O [cytosol] => ADP [cytosol] + D-Glucose [cytosol] + H+ [cytosol] + Phosphate [cytosol]
   Genes: k141_53_139

75. D-glucose transport via PEP:Pyr PTS (periplasm) (GLCptspp)
   D-Glucose [periplasm] + Phosphoenolpyruvate [cytosol] => D-Glucose 6-phosphate [cytosol] + Pyruvate [cytosol]
   Genes: k141_65_69

76. D-glucose transport in via proton symport (periplasm) (GLCt2pp)
   D-Glucose [periplasm] + H+ [periplasm] => D-Glucose [cytosol] + H+ [cytosol]
   Genes: k141_40_44 or k141_83_28

77. L-glutamine transport via ABC system (periplasm) (GLNabcpp), EC 3.6.3.21
   ATP [cytosol] + L-Glutamine [periplasm] + H2O [cytosol] => ADP [cytosol] + L-Glutamine [cytosol] + H+ [cytosol] + Phosphate [cytosol]
   Genes: k141_32_134 or k141_99_39

78. 4-aminobutyrate/glutamate antiport (periplasm) (GLUABUTt7pp)
   4-Aminobutanoate [cytosol] + L-Glutamate [periplasm] <=> 4-Aminobutanoate [periplasm] + L-Glutamate [cytosol]
   Genes: k141_41_36

79. L-glutamate transport via ABC system (periplasm) (GLUabcpp), EC 3.6.3.21
   ATP [cytosol] + L-Glutamate [periplasm] + H2O [cytosol] => ADP [cytosol] + L-Glutamate [cytosol] + H+ [cytosol] + Phosphate [cytosol]
   Genes: k141_32_134 or k141_32_68 or k141_91_154 or k141_99_149 or k141_99_39

80. Glyceraldehyde facilitated diffusion (periplasm) (GLYALDtpp)
   D-Glyceraldehyde [periplasm] <=> D-Glyceraldehyde [cytosol]
   Genes: k141_53_36

81. Glycine betaine transport via proton antiport (periplasm) (GLYBt3pp)
   Glycine betaine [cytosol] + H+ [periplasm] => Glycine betaine [periplasm] + H+ [cytosol]

82. Glycerol transport via channel (periplasm) (GLYCtpp)
   Glycerol [cytosol] <=> Glycerol [periplasm]
   Genes: k141_53_36 (can also be spontaneous)

83. Glutathione export via ABC system (cytoplasm to periplasm) (GTHRDabc2pp)
   ATP [cytosol] + Reduced glutathione [cytosol] + H2O [cytosol] => ADP [cytosol] + Reduced glutathione [periplasm] + H+ [cytosol] + Phosphate [cytosol]
   Genes: k141_10_90 or k141_53_109 or (k141_10_108 and k141_10_90) or (k141_10_90 and k141_53_109)

84. Bicarbonate transport (Na/HCO3 cotransport periplasme) (H2CO3_NAt_syn)
   Bicarbonate [periplasm] + Sodium [periplasm] => Bicarbonate [cytosol] + Sodium [cytosol]
   Genes: k141_69_124

85. H2O transport via diffusion (periplasm) (H2Otpp)
   H2O [periplasm] <=> H2O [cytosol]
   Genes: k141_53_36 (can also be spontaneous)

86. Hydrogen transport diffusion (periplasm) (H2tpp)
   Hydrogen [periplasm] <=> Hydrogen [cytosol]
   Genes: none (spontaneous)

87. Mercury  Hg2  transport via diffusion  periplasm to cytoplasm (HG2tppi)
   Mercury charged 2 [periplasm] => Mercury charged 2 [cytosol]

88. L-histidine transport via ABC system (periplasm) (HISabcpp), EC 3.6.3.21
   ATP [cytosol] + H2O [cytosol] + L-Histidine [periplasm] => ADP [cytosol] + H+ [cytosol] + L-Histidine [cytosol] + Phosphate [cytosol]
   Genes: k141_32_68 or k141_72_47 or k141_91_152

89. L-isoleucine transport via ABC system (periplasm) (ILEabcpp)
   ATP [cytosol] + H2O [cytosol] + L-Isoleucine [periplasm] => ADP [cytosol] + H+ [cytosol] + L-Isoleucine [cytosol] + Phosphate [cytosol]
   Genes: k141_32_68 or k141_52_110 or k141_91_152 or (k141_34_22 and k141_91_152) or (k141_72_129 and k141_91_152) or (k141_91_152 and k141_96_181)

90. Indole transport via proton symport, irreversible (periplasm) (INDOLEt2pp)
   H+ [periplasm] + Indole [periplasm] => H+ [cytosol] + Indole [cytosol]
   Genes: k141_53_66 or (k141_53_66 and k141_54_83) or (k141_53_66 and k141_72_57)

91. L-alanyl-D-glutamate transport in via proton symport (periplasm) (LALADGLUtpp)
   L-alanine-D-glutamate [periplasm] + H+ [periplasm] => L-alanine-D-glutamate [cytosol] + H+ [cytosol]
   Genes: k141_40_27

92. L-alanyl-L-glutamate transport in via proton symport (periplasm) (LALALGLUtpp)
   L-alanine-L-glutamate [periplasm] + H+ [periplasm] => L-alanine-L-glutamate [cytosol] + H+ [cytosol]
   Genes: k141_40_27

93. L-leucine transport via ABC system (periplasm) (LEUabcpp)
   ATP [cytosol] + H2O [cytosol] + L-Leucine [periplasm] => ADP [cytosol] + H+ [cytosol] + L-Leucine [cytosol] + Phosphate [cytosol]
   Genes: k141_32_68 or k141_52_110 or k141_91_152 or (k141_34_22 and k141_91_152) or (k141_72_129 and k141_91_152) or (k141_91_152 and k141_96_181)

94. Maltohexaose transport via ABC system (periplasm) (MALTHXabcpp)
   ATP [cytosol] + H2O [cytosol] + Maltohexaose [periplasm] => ADP [cytosol] + H+ [cytosol] + Maltohexaose [cytosol] + Phosphate [cytosol]
   Genes: k141_10_78

95. Maltose transport via ABC system (periplasm) (MALTabcpp), EC 3.6.3.19
   ATP [cytosol] + H2O [cytosol] + Maltose [periplasm] => ADP [cytosol] + H+ [cytosol] + Maltose [cytosol] + Phosphate [cytosol]
   Genes: k141_10_78

96. Maltose transport via PEP:Pyr PTS (periplasm) (MALTptspp)
   Maltose [periplasm] + Phosphoenolpyruvate [cytosol] => Maltose 6'-phosphate [cytosol] + Pyruvate [cytosol]
   Genes: k141_65_69

97. Malate transport via proton symport (3 H) (periplasm) (MALt2_3pp)
   3 H+ [periplasm] + L-Malate [periplasm] => 3 H+ [cytosol] + L-Malate [cytosol]
   Genes: k141_10_104

98. 2-O-alpha-mannosyl-D-glycerate transport via PEP:Pyr PTS (periplasm) (MANGLYCptspp)
   2(alpha-D-Mannosyl)-D-glycerate [periplasm] + Phosphoenolpyruvate [cytosol] => 2(alpha-D-Mannosyl-6-phosphate)-D-glycerate [cytosol] + Pyruvate [cytosol]
   Genes: k141_65_69

99. D-mannose transport via PEP:Pyr PTS (periplasm) (MANptspp)
   D-Mannose [periplasm] + Phosphoenolpyruvate [cytosol] => D-Mannose 6-phosphate [cytosol] + Pyruvate [cytosol]
   Genes: k141_65_69

100. Cytosine transport in via proton symport  periplasm (MCSNtpp)
   5-Methylcytosine [periplasm] + H+ [periplasm] => 5-Methylcytosine [cytosol] + H+ [cytosol]

101. Methanol reversible transport via diffusion (periplasm) (MEOHtrpp)
   Methanol [periplasm] <=> Methanol [cytosol]
   Genes: none (spontaneous)

102. 1-O-methyl-Beta-D-glucuronate transport via proton symport (periplasm) (METGLCURt2pp)
   H+ [periplasm] + 1-O-methyl-Beta-D-glucuronate [periplasm] => H+ [cytosol] + 1-O-methyl-Beta-D-glucuronate [cytosol]
   Genes: k141_32_31

103. L-methionine transport via ABC system (periplasm) (METabcpp)
   ATP [cytosol] + H2O [cytosol] + L-Methionine [periplasm] => ADP [cytosol] + H+ [cytosol] + L-Methionine [cytosol] + Phosphate [cytosol]
   Genes: k141_32_68 or k141_65_186 or k141_72_107 or k141_72_33

104. Passive diffusion (M_XYLtpp)
   M-Xylene [periplasm] <=> M-Xylene [cytosol]

105. Nitrogen exchange, diffusion (periplasm) (N2trpp)
   Nitrogen [periplasm] <=> Nitrogen [cytosol]

106. Ammonia transport out via proton antiport (NH4t3pp)
   H+ [periplasm] + Ammonium [cytosol] => H+ [cytosol] + Ammonium [periplasm]
   Genes: k141_72_113

107. Nitrate transport via ABC system (periplasm) (NO3abcpp), EC 3.6.3.26
   ATP [cytosol] + H2O [cytosol] + Nitrate [periplasm] => ADP [cytosol] + H+ [cytosol] + Nitrate [cytosol] + Phosphate [cytosol]
   Genes: k141_41_60

108. Ornithine transport via ABC system (periplasm) (ORNabcpp), EC 3.6.3.21
   ATP [cytosol] + H2O [cytosol] + Ornithine [periplasm] => ADP [cytosol] + H+ [cytosol] + Ornithine [cytosol] + Phosphate [cytosol]
   Genes: k141_53_139 or k141_72_47

109. Phosphatidate transport via ABC system (n-C12:0, periplasm) (PA120abcpp)
   ATP [cytosol] + H2O [cytosol] + 1,2-didodecanoyl-sn-glycerol 3-phosphate [cytosol] => ADP [cytosol] + H+ [cytosol] + 1,2-didodecanoyl-sn-glycerol 3-phosphate [periplasm] + Phosphate [cytosol]
   Genes: k141_53_109